Cardiolipin Biosynthesis CL(18:2(9Z,11Z)/16:0/18:1(9Z)/18:2(9Z,11Z)) (SMP0656209)

Organism: Rattus norvegicus
Category: Metabolite Pathway / Metabolic
Propagated by homology from SMP0216425

Description
Cardiolipin (CL) is an important component of the inner mitochondrial membrane where it constitutes about 20% of the total lipid composition. It is essential for the optimal function of numerous enzymes that are involved in mitochondrial energy metabolism (Wikipedia). Cardiolipin biosynthesis occurs mainly in the mitochondria, but there also exists an alternative synthesis route for CDP-diacylglycerol that takes place in the endoplasmic reticulum. This second route may supplement this pathway. All membrane-localized enzymes are coloured dark green in the image. First, dihydroxyacetone phosphate (or glycerone phosphate) from glycolysis is used by the cytosolic enzyme glycerol-3-phosphate dehydrogenase [NAD(+)] to synthesize sn-glycerol 3-phosphate. Second, the mitochondrial outer membrane enzyme glycerol-3-phosphate acyltransferase esterifies an acyl-group to the sn-1 position of sn-glycerol 3-phosphate to form 1-acyl-sn-glycerol 3-phosphate (lysophosphatidic acid or LPA). Third, the enzyme 1-acyl-sn-glycerol-3-phosphate acyltransferase converts LPA into phosphatidic acid (PA or 1,2-diacyl-sn-glycerol 3-phosphate) by esterifying an acyl-group to the sn-2 position of the glycerol backbone. PA is then transferred to the inner mitochondrial membrane to continue cardiolipin synthesis. Fourth, magnesium-dependent phosphatidate cytidylyltransferase catalyzes the conversion of PA into CDP-diacylglycerol. Fifth, CDP-diacylglycerol--glycerol-3-phosphate 3-phosphatidyltransferase synthesizes phosphatidylglycerophosphate (PGP). Sixth, phosphatidylglycerophosphatase and protein-tyrosine phosphatase dephosphorylates PGP to form phosphatidylglycerol (PG). Last, cardiolipin synthase catalyzes the synthesis of cardiolipin by transferring a phosphatidyl group from a second CDP-diacylglycerol to PG. It requires a divalent metal cation cofactor.

References
PMID 15057822, PMID 22673903, PMID 15489334, PMID 15632090